Galactose metabolism in Escherichia coli 96 0109
Subsystem of AGORA2 Escherichia coli 96 0109, a genome-scale metabolic model of Escherichia coli 96 0109, version 2.01. It holds 15 reactions and 21 genes.

1. 2-dehydro-3-deoxy-6-phosphogalactonate aldolase, EC 4.1.2.21
   2-Dehydro-3-deoxy-D-galactonate 6-phosphate <=> Glyceraldehyde 3-phosphate + Pyruvate  (cytosol)
   Genes: BE05_RS21430

2. Tagatose-bisphosphate aldolase, EC 4.1.2.40
   D-Tagatose 1,6-biphosphate <=> Dihydroxyacetone phosphate + Glyceraldehyde 3-phosphate  (cytosol)
   Genes: BE05_RS21835

3. galactose-6-phosphate isomerase, EC 5.3.1.26
   6-Phospho-D-galactose <=> D-Tagatose 6-phosphate  (cytosol)
   Genes: BE05_RS01140 or WP_000151715.1

4. Galactitol-1-phosphate dehydrogenase, EC 1.1.1.251
   Galactitol 1-phosphate + NAD+ <=> H+ + NADH + D-Tagatose 6-phosphate  (cytosol)
   Genes: (BE05_RS15970 or WP_000844219.1) or (WP_000844219.1 or BE05_RS15970)

5. galactitol-1-phosphate:NAD+ oxidoreductase
   Galactitol 1-phosphate + NAD+ <=> L-Tagatose 6-phosphate + NADH  (cytosol)
   Genes: WP_000844219.1 or BE05_RS15970

6. 3-Ketolactose galactohydrolase
   3-Ketolactose + H2O <=> 3-Keto-beta-D-galactose + beta D-glucose  (cytosol)
   Genes: WP_000177948.1 or BE05_RS02955

7. b-galactosidase, EC 3.2.1.23
   H2O + Lactose => D-Galactose + D-glucose  (cytosol)
   Genes: (BE05_RS02955 or WP_000177948.1) or (BE05_RS02955 or WP_000177948.1)

8. D-Galactose:NAD+ 1-oxidoreductase
   D-Galactose + H+ + NADH <=> galactitol + NAD+  (cytosol)
   Genes: WP_001186359.1

9. D-Galactose:NADP+ 1-Oxidoreductase, EC 1.1.1.21
   D-Galactose + H+ + NADPH <=> galactitol + NADP+  (cytosol)
   Genes: WP_001186359.1

10. Galactokinase, EC 2.7.1.6
   ATP + D-Galactose => ADP + D-galactopyranose 1-phosphate + H+  (cytosol)
   Genes: WP_000053415.1 or BE05_RS05110

11. Galactose-1-Phosphate Uridylyltransferase, EC 2.7.7.10, 2.7.7.64
   D-galactopyranose 1-phosphate + H+ + UTP <=> Diphosphate + UDP-D-galactose(2-)  (cytosol)
   Genes: BE05_RS05115 or WP_000191541.1

12. UDPglucose 4-Epimerase, EC 5.1.3.2
   UDPglucose <=> UDP-D-galactose(2-)  (cytosol)
   Genes: WP_001265443.1 or BE05_RS15740 or BE05_RS05120

13. UDPglucose-Hexose-1-Phosphate Uridylyltransferase, EC 2.7.7.12
   D-galactopyranose 1-phosphate + UDPglucose <=> D-Glucose 1-phosphate + UDP-D-galactose(2-)  (cytosol)

14. UTP-Glucose-1-Phosphate Uridylyltransferase, EC 2.7.7.9
   D-Glucose 1-phosphate + H+ + UTP <=> Diphosphate + UDPglucose  (cytosol)
   Genes: WP_000183060.1 or BE05_RS10175 or BE05_RS15735 or WP_000718995.1

15. 1,4-Lactone hydroxyacylhydrolase
   1,4-Lactone + H2O <=> 4-Hydroxyacid + H+  (cytosol)
   Genes: WP_000635546.1